One subsystem of blankName (saracardoso/Metabolic_Models), a genome-scale metabolic model of Homo sapiens: 455 reactions and 65 genes (part 2 of 3).

- (S)-3-hydroxytetradecanoyl-CoA [mitochondria] ⇌ (S)-3-hydroxytetradecanoyl-CoA [cytosol]. Transport of (S)-3-Hydroxytetradecanoyl Coenzyme A from Mitochondria into the Cytosol, encoded by DBI. PMID 20511713, 11859412, 16908521, 8001684.
- FAD + H2O + palmitoyl-CoA → FADH2 + 3-Hydroxyhexadecanoyl Coenzyme A in the mitochondria. Fatty Acid Beta Oxidation (C16->C16Oh), Mitochondrial, encoded by ACADVL and HADHA. PMID 9510849, 10657369.
- 3-Hydroxyhexadecanoyl Coenzyme A [mitochondria] ⇌ 3-Hydroxyhexadecanoyl Coenzyme A [cytosol]. Transport of 3-Hydroxyhexadecanoylcoa from Mitochondria into the Cytosol, encoded by DBI. PMID 20511713, 11859412, 16908521, 8001684.
- FAD + H2O + stearoyl-CoA → FADH2 + (S)-3-Hydroxyoctadecanoyl Coenzyme A in the mitochondria. Fatty Acid Beta Oxidation (C18->C18Oh), Mitochondrial, encoded by ACADVL and HADHA. PMID 11751554.
- (S)-3-Hydroxyoctadecanoyl Coenzyme A [mitochondria] ⇌ (S)-3-Hydroxyoctadecanoyl Coenzyme A [cytosol]. Transport of (S)-3-Hydroxyoctadecanoyl Coenzyme A from Mitochondria into the Cytosol, encoded by DBI. PMID 20511713, 11859412, 16908521, 8001684.
- CoA + dihomo-gamma-linolenoyl-CoA + FAD + H2O + NAD+ → acetyl-CoA + FADH2 + gamma-linolenoyl-CoA + H+ + NADH in the mitochondria. Beta Oxidation of Fatty Acid (EC 4.2.1.74), encoded by ACADM or ACADS.
- 5 CoA + gamma-linolenoyl-CoA + 5 H2O + 5 NAD+ + 2 O2 → 5 acetyl-CoA + 5 H+ + 2 H2O2 + 5 NADH + octanoyl-CoA in the mitochondria. Beta Oxidation of Fatty Acid (EC 4.2.1.74), encoded by ACADM or ACADS.
- CoA + FAD + gamma-linolenoyl-CoA + H2O + NAD+ → acetyl-CoA + FADH2 + H+ + NADH + 4,7,10-Hexadecatrienoyl Coenzyme A in the mitochondria. Fatty Acid Beta Oxidation (C18:3->C16:3), Mitochondrial, encoded by ACADVL and HADHA and HADHB. PMID 20195903, 20490924, 17143551.
- FAD + 4,7,10-Hexadecatrienoyl Coenzyme A → FADH2 + 2,4,7,10-Hexadecatetraenoyl Coenzyme A in the mitochondria. Fatty Acid Beta Oxidation (C16:3->C16:4), Mitochondrial, encoded by ACADVL. PMID 17374501.
- H+ + NADPH + 2,4,7,10-Hexadecatetraenoyl Coenzyme A → NADP+ + 3,7,10-Hexadecatrienoyl Coenzyme A in the mitochondria. Fatty Acid Beta Oxidation (C16:4->C16:3), Mitochondrial, encoded by DECR1. PMID 7818482.
- 3,7,10-Hexadecatrienoyl Coenzyme A → 2,7,10-Hexadecatrienoyl Coenzyme A in the mitochondria. Isomerization (C16:3), Mitochondrial, encoded by ECI1. PMID 15351645.
- CoA + H2O + NAD+ + 2,7,10-Hexadecatrienoyl Coenzyme A → acetyl-CoA + H+ + NADH + 5,8-Tetradecadienoyl Coenzyme A in the mitochondria. Fatty Acid Beta Oxidation (C16:3->C14:2), Mitochondrial, encoded by HADHA and HADHB. PMID 20195903, 20490924, 17143551.
- CoA + FAD + H2O + NAD+ + 5,8-Tetradecadienoyl Coenzyme A → acetyl-CoA + FADH2 + H+ + NADH + 3,6-Dodecadienoyl Coenzyme A in the mitochondria. Fatty Acid Beta Oxidation (C14:2->C12:2), Mitochondrial, encoded by ACADVL and HADHA and HADHB. PMID 20195903, 20490924, 17143551.
- 3,6-Dodecadienoyl Coenzyme A → 2,6-Dodecadienoyl Coenzyme A in the mitochondria. Isomerization (C12:2), Mitochondrial, encoded by ECI1. PMID 15351645.
- CoA + H2O + NAD+ + 2,6-Dodecadienoyl Coenzyme A → 4-cis-decenoyl-CoA + acetyl-CoA + H+ + NADH in the mitochondria. Fatty Acid Beta Oxidation (C12:2->C10:1), Mitochondrial, encoded by ECHS1 and HADH and ACAA2. PMID 20195903, 20490924, 17143551.
- 4-cis-decenoyl-CoA + O2 → 2-trans-4-cis-decadienoyl-CoA + H2O2 in the mitochondria. Acyl Coenzyme A Oxidase (EC 1.3.3.6), encoded by ACOX1. PMID 11356164, 7775433.
- 2-trans-4-cis-decadienoyl-CoA + H+ + NADPH → NADP+ + trans-3-decenoyl-CoA in the mitochondria. Reduction (C10:2->C10:1), Mitochondrial, encoded by DECR1. PMID 7818482.
- (8Z,11Z,14Z,17Z)-eicosatetraenoyl-CoA + CoA + FAD + H2O + NAD+ → (6Z,9Z,12Z,15Z)-octadecatetraenoyl-CoA + acetyl-CoA + FADH2 + H+ + NADH in the mitochondria. Beta Oxidation Fatty Acid (EC 4.2.1.74), encoded by ACADM or ACADS.
- (6Z,9Z,12Z,15Z)-octadecatetraenoyl-CoA + 5 CoA + FAD + 5 H2O + 5 NAD+ → 5 acetyl-CoA + FADH2 + 5 H+ + 5 NADH + octanoyl-CoA in the mitochondria. Beta Oxidation of Fatty Acid (EC 4.2.1.74), encoded by ACADM or ACADS.
- (6Z,9Z,12Z,15Z)-octadecatetraenoyl-CoA + CoA + FAD + H2O + NAD+ → acetyl-CoA + FADH2 + H+ + NADH + 4,7,10,13-Hexadecatetraenoyl Coenzyme A in the mitochondria. Fatty Acid Beta Oxidation (C18:4->C16:4), Mitochondrial, encoded by ACADVL and HADHA and HADHB. PMID 20195903, 20490924, 17143551.
- FAD + 4,7,10,13-Hexadecatetraenoyl Coenzyme A → FADH2 + 2,4,7,10,13-Hexadecapentaenoyl Coenzyme A in the mitochondria. Fatty Acid Beta Oxidation (C16:4->C16:5), Mitochondrial, encoded by ACADVL. PMID 17374501.
- H+ + NADPH + 2,4,7,10,13-Hexadecapentaenoyl Coenzyme A → NADP+ + 3,7,10,13-Hexadecatetraenoyl Coenzyme A in the mitochondria. Fatty Acid Beta Oxidation (C16:5->C16:4), Mitochondrial, encoded by DECR1. PMID 7818482.
- 3,7,10,13-Hexadecatetraenoyl Coenzyme A → 2,7,10,13-Hexadecatetraenoyl Coenzyme A in the mitochondria. Isomerization (C16:4), Mitochondrial, encoded by ECI1. PMID 15351645.
- CoA + H2O + NAD+ + 2,7,10,13-Hexadecatetraenoyl Coenzyme A → acetyl-CoA + H+ + NADH + 5,8,11-Tetradecatrienoyl Coenzyme A in the mitochondria. Fatty Acid Beta Oxidation (C16:4->C14:3), Mitochondrial, encoded by HADHA and HADHB. PMID 20195903, 20490924, 17143551.
- (7Z,10Z,13Z,16Z)-docosatetraenoyl-CoA + CoA + FAD + H2O + NAD+ → acetyl-CoA + arachidonyl-CoA + FADH2 + H+ + NADH in the mitochondria. Beta Oxidation of Long Chain Fatty Acid (EC 4.2.1.74), encoded by ACADM or ACADS.
- arachidonyl-CoA + 9 CoA + 5 FAD + 9 H2O + 9 NAD+ → 10 acetyl-CoA + 5 FADH2 + 9 H+ + 9 NADH in the mitochondria. Beta Oxidation of Long Chain Fatty Acid (EC 1.3.99.3), encoded by ACADM or ACADS. PMID 2565344, 3035565.
- (4Z,7Z,10Z,13Z,16Z)-docosapentaenoyl-CoA + CoA + H2O + NAD+ + O2 → (5Z,8Z,11Z,14Z,17Z)-eicosapentaenoyl-CoA + acetyl-CoA + H+ + H2O2 + NADH in the mitochondria. Beta Oxidation of Long Chain Fatty Acid (EC 4.2.1.74), encoded by ACADM or ACADS.
- (5Z,8Z,11Z,14Z,17Z)-eicosapentaenoyl-CoA + CoA + H2O + NAD+ → (6Z,9Z,12Z,15Z)-octadecatetraenoyl-CoA + acetyl-CoA + H+ + NADH in the mitochondria. Beta Oxidation of Fatty Acid (EC 4.2.1.74), encoded by ACADM or ACADS.
- (4Z,7Z,10Z,13Z,16Z,19Z)-docosahexaenoyl-CoA + CoA + H2O + NAD+ → (5Z,8Z,11Z,14Z,17Z)-eicosapentaenoyl-CoA + acetyl-CoA + H+ + NADH in the mitochondria. Beta Oxidation of Long Chain Fatty Acid (EC 4.2.1.74), encoded by ACADM or ACADS. PMID 2565344, 3035565.
- (15Z)-tetracosenoyl-CoA + 3 CoA + 3 H2O + 3 NAD+ + 3 O2 → 3 acetyl-CoA + 3 H+ + 3 H2O2 + 3 NADH + oleoyl-CoA in the peroxisome. Beta Oxidation of Long Chain Fatty Acid (EC 4.2.1.74), encoded by (ACAA1 and HSD17B4 and ACOX1) or (ACAA1 and EHHADH and ACOX1).
- 3-oxo-all-cis-6,9,12,15,18-tetracosapentaenoyl-CoA + CoA + 2 H+ ⇌ acetyl-CoA + (7Z,10Z,13Z,16Z)-docosatetraenoyl-CoA in the peroxisome. Acetyl Coenzyme A C-Acyltransferase (EC 2.3.1.16), encoded by ACAA1. PMID 11734209.
- CoA + H2O + NAD+ + O2 + (7Z,10Z,13Z,16Z)-docosatetraenoyl-CoA → acetyl-CoA + arachidonyl-CoA + H+ + H2O2 + NADH in the peroxisome. Beta Oxidation of Long Chain Fatty Acid (EC 4.2.1.74), encoded by (ACAA1 and HSD17B4 and ACOX1) or (ACAA1 and EHHADH and ACOX1).
- arachidonyl-CoA + L-carnitine → CoA + arachidonyl-carnitine in the peroxisome. Palmitoyl Coenzyme A:L-Carnitine O-Palmitoyltransferase (EC 2.3.1.21), encoded by CPT1A and CPT2. PMID 1735445, 1988962, 2355017, 6361812, 7892212. Closed in the default model.
- (9Z,12Z,15Z,18Z)-tetracosatetraenoyl-CoA + CoA + H2O + NAD+ + O2 → acetyl-CoA + H+ + H2O2 + NADH + (7Z,10Z,13Z,16Z)-docosatetraenoyl-CoA in the peroxisome. Beta Oxidation of Long Chain Fatty Acid (EC 4.2.1.74), encoded by (ACAA1 and HSD17B4 and ACOX1) or (ACAA1 and EHHADH and ACOX1).
- (9Z,12Z,15Z,18Z,21Z)-tetracosapentaenoyl-CoA + CoA + H2O + NAD+ + O2 → acetyl-CoA + H+ + H2O2 + NADH + (7Z,10Z,13Z,16Z,19Z)-docosapentaenoyl-CoA in the peroxisome. Beta Oxidation of Long Chain Fatty Acid (EC 4.2.1.74), encoded by (ACAA1 and HSD17B4 and ACOX1) or (ACAA1 and EHHADH and ACOX1).
- (6Z,9Z,12Z,15Z,18Z)-tetracosapentaenoyl-CoA + CoA + H2O + NAD+ + O2 → (4Z,7Z,10Z,13Z,16Z)-docosapentaenoyl-CoA + acetyl-CoA + H+ + H2O2 + NADH in the peroxisome. Beta Oxidation of Long Chain Fatty Acid (EC 4.2.1.74), encoded by (ACAA1 and HSD17B4 and ACOX1) or (ACAA1 and EHHADH and ACOX1).
- (4Z,7Z,10Z,13Z,16Z)-docosapentaenoyl-CoA + CoA + H2O + NAD+ + O2 → acetyl-CoA + H+ + H2O2 + NADH + (5Z,8Z,11Z,14Z,17Z)-eicosapentaenoyl-CoA in the peroxisome. Beta Oxidation of Long Chain Fatty Acid (EC 4.2.1.74), encoded by (ACAA1 and HSD17B4 and ACOX1) or (ACAA1 and EHHADH and ACOX1).
- CoA + H2O + NAD+ + (5Z,8Z,11Z,14Z,17Z)-eicosapentaenoyl-CoA → acetyl-CoA + H+ + NADH + (6Z,9Z,12Z,15Z)-octadecatetraenoyl-CoA in the peroxisome. Beta Oxidation of Long Chain Fatty Acid (EC 4.2.1.74), encoded by (ACAA1 and EHHADH and ACOX1) or (ACAA1 and HSD17B4 and ACOX1).
- 5 CoA + 5 H2O + 5 NAD+ + O2 + (6Z,9Z,12Z,15Z)-octadecatetraenoyl-CoA → 5 acetyl-CoA + 5 H+ + H2O2 + 5 NADH + octanoyl-CoA in the peroxisome. Beta Oxidation of Long Chain Fatty Acid (EC 4.2.1.74), encoded by (ACAA1 and HSD17B4 and ACOX1) or (ACAA1 and EHHADH and ACOX1).
- CoA + H2O + NAD+ + O2 + octanoyl-CoA → acetyl-CoA + H+ + H2O2 + hexanoyl-CoA + NADH in the peroxisome. Fatty Acid Beta Oxidation (C8->C6), Peroxisomal, encoded by ACAA1 and EHHADH and HSD17B4 and ACOX1. PMID 11411544.
- CoA + H2O + hexanoyl-CoA + NAD+ + O2 → acetyl-CoA + butyryl-CoA + H+ + H2O2 + NADH in the peroxisome. Fatty Acid Beta Oxidation (C6->C4), Peroxisomal, encoded by ACAA1 and EHHADH and HSD17B4 and ACOX1. PMID 11356164.
- H2O + hexanoyl-CoA → CoA + H+ + Hexanoate (N-C6:0) in the peroxisome. Acylcoa Hydrolase, Peroxisome, no gene assigned. Closed in the default model.
- CoA + H2O + NAD+ + O2 + (6Z,9Z,12Z,15Z)-octadecatetraenoyl-CoA → acetyl-CoA + H+ + H2O2 + NADH + 4,7,10,13-Hexadecatetraenoyl Coenzyme A in the peroxisome. Fatty Acid Beta Oxidation (C18:4->C16:4), Peroxisomal, encoded by ACAA1 and EHHADH and HSD17B4 and ACOX1. PMID 20558530.
- O2 + 4,7,10,13-Hexadecatetraenoyl Coenzyme A → H2O2 + 2,4,7,10,13-Hexadecapentaenoyl Coenzyme A in the peroxisome. Fatty Acid Beta Oxidation (C16:4->C16:5), Peroxisomal, encoded by ACOX1. PMID 18536048, 17458872.
- H+ + NADPH + 2,4,7,10,13-Hexadecapentaenoyl Coenzyme A → NADP+ + 3,7,10,13-Hexadecatetraenoyl Coenzyme A in the peroxisome. Fatty Acid Beta Oxidation (C16:5->C16:4), Peroxisomal, encoded by DECR2. PMID 11514237.
- 3,7,10,13-Hexadecatetraenoyl Coenzyme A → 2,7,10,13-Hexadecatetraenoyl Coenzyme A in the peroxisome. Isomerization (C16:4), Peroxisomal, encoded by EHHADH or ECI2. PMID 1495956, 2303409, 10419495, 3582650.
- CoA + H2O + NAD+ + 2,7,10,13-Hexadecatetraenoyl Coenzyme A → acetyl-CoA + H+ + NADH + 5,8,11-Tetradecatrienoyl Coenzyme A in the peroxisome. Fatty Acid Beta Oxidation (C16:4->C14:3), Peroxisomal, encoded by ACAA1 and EHHADH and HSD17B4. PMID 7876265, 20558530.
- CoA + H2O + NAD+ + O2 + 5,8,11-Tetradecatrienoyl Coenzyme A → acetyl-CoA + H+ + H2O2 + NADH + 3,6,9-Dodecatrienoyl Coenzyme A in the peroxisome. Fatty Acid Beta Oxidation (C14:3->C12:3), Peroxisomal, encoded by ACAA1 and EHHADH and HSD17B4 and ACOX1. PMID 20558530.
- 3,6,9-Dodecatrienoyl Coenzyme A → 2,6,9-Dodecatrienoyl Coenzyme A in the peroxisome. Isomerization (C12:3), Peroxisomal, encoded by EHHADH or ECI2. PMID 1495956, 2303409, 10419495, 3582650.
- CoA + H2O + NAD+ + 2,6,9-Dodecatrienoyl Coenzyme A → acetyl-CoA + H+ + NADH + 4,7-Decadienoyl Coenzyme A in the peroxisome. Fatty Acid Beta Oxidation (C12:3->C10:2), Peroxisomal, encoded by ACAA1 and EHHADH and HSD17B4. PMID 20558530, 20064629.
- O2 + 4,7-Decadienoyl Coenzyme A → H2O2 + 2,4,7-Decatrienoyl Coenzyme A in the peroxisome. Fatty Acid Beta Oxidation (C10:2->C10:3), Peroxisomal, encoded by ACOX1. PMID 18536048, 17458872.
- H+ + NADPH + 2,4,7-Decatrienoyl Coenzyme A → NADP+ + 3,7-Decadienoyl Coenzyme A in the peroxisome. Fatty Acid Beta Oxidation (C10:3->C10:2), Peroxisomal, encoded by DECR2. PMID 11514237.
- 3,7-Decadienoyl Coenzyme A → 2,7-Decadienoyl Coenzyme A in the peroxisome. Isomerization (C10:2), Peroxisomal, encoded by EHHADH or ECI2. PMID 1495956, 2303409, 10419495, 3582650.
- CoA + H2O + NAD+ + 2,7-Decadienoyl Coenzyme A → acetyl-CoA + H+ + NADH + 5-Octenoyl Coenzyme A in the peroxisome. Fatty Acid Beta Oxidation (C10:2->C8:1), Peroxisomal, encoded by ACAA1 and EHHADH and HSD17B4. PMID 20558530.
- CoA + H2O + NAD+ + O2 + 5-Octenoyl Coenzyme A → acetyl-CoA + H+ + H2O2 + NADH + 3-Hexenoyl Coenzyme A in the peroxisome. Fatty Acid Beta Oxidation (C8:1->C6:1), Peroxisomal, encoded by ACAA1 and EHHADH and HSD17B4 and ACOX1. PMID 20558530.
- 3-Hexenoyl Coenzyme A → (2E)-hexenoyl-CoA in the peroxisome. Isomerization (C6:1), Peroxisomal, encoded by EHHADH or ECI2. PMID 1495956, 2303409, 10419495, 3582650.
- (2E)-hexenoyl-CoA + CoA + H2O + NAD+ → acetyl-CoA + butyryl-CoA + H+ + NADH in the peroxisome. Fatty Acid Beta Oxidation (C6:1->C4:0), Peroxisomal, encoded by ACAA1 and EHHADH and HSD17B4. PMID 20064629.
- (4Z,7Z,10Z,13Z,16Z)-docosapentaenoyl-CoA + O2 → H2O2 + 2,4,7,10,13,16-Docosahexenoyl Coenzyme A in the peroxisome. Fatty Acid Beta Oxidation (C22:5->C22:6), Peroxisomal, encoded by ACOX1. PMID 18536048, 17458872.
- H+ + NADPH + 2,4,7,10,13,16-Docosahexenoyl Coenzyme A → NADP+ + 3,7,10,13,16-Docosapentenoyl Coenzyme A in the peroxisome. Fatty Acid Beta Oxidation (C22:6->C22:5), Peroxisomal, encoded by DECR2. PMID 11514237.
- 3,7,10,13,16-Docosapentenoyl Coenzyme A → 2,7,10,13,16-Docosapentenoyl Coenzyme A in the peroxisome. Isomerization (C22:5), Peroxisomal, encoded by EHHADH or ECI2. PMID 1495956, 2303409, 10419495, 3582650.
- CoA + H2O + NAD+ + 2,7,10,13,16-Docosapentenoyl Coenzyme A → acetyl-CoA + H+ + NADH + 5,8,11,14-Eicosatetraenoyl Coenzyme A in the peroxisome. Fatty Acid Beta Oxidation (C22:5->C20:4), Peroxisomal, encoded by ACAA1 and EHHADH and HSD17B4. PMID 20064629.
- O2 + 5,8,11,14-Eicosatetraenoyl Coenzyme A → H2O2 + 2,5,8,11,14-Eicosapentaenoyl Coenzyme A in the peroxisome. Fatty Acid Beta Oxidation (C20:4->C20:5), Peroxisomal, encoded by ACOX1. PMID 18536048, 17458872.
- CoA + H2O + NAD+ + 2,5,8,11,14-Eicosapentaenoyl Coenzyme A → acetyl-CoA + H+ + NADH + 3,6,9,12-Octadecatetraenoyl Coenzyme A in the peroxisome. Fatty Acid Beta Oxidation (C20:5->C18:4), Peroxisomal, encoded by ACAA1 and EHHADH and HSD17B4. PMID 20064629.
- 3,6,9,12-Octadecatetraenoyl Coenzyme A → 2,6,9,12-Octadecatetraenoyl Coenzyme A in the peroxisome. Isomerization (C18:4), Peroxisomal, encoded by EHHADH or ECI2. PMID 1495956, 2303409, 10419495, 3582650.
- CoA + H2O + NAD+ + 2,6,9,12-Octadecatetraenoyl Coenzyme A → acetyl-CoA + H+ + NADH + 4,7,10-Hexadecatrienoyl Coenzyme A in the peroxisome. Fatty Acid Beta Oxidation (C18:4->C16:3), Peroxisomal, encoded by ACAA1 and EHHADH and HSD17B4. PMID 20064629.
- O2 + 4,7,10-Hexadecatrienoyl Coenzyme A → H2O2 + 2,4,7,10-Hexadecatetraenoyl Coenzyme A in the peroxisome. Fatty Acid Beta Oxidation (C16:3->C16:4), Peroxisomal, encoded by ACOX1. PMID 18536048, 17458872.
- H+ + NADPH + 2,4,7,10-Hexadecatetraenoyl Coenzyme A → NADP+ + 3,7,10-Hexadecatrienoyl Coenzyme A in the peroxisome. Fatty Acid Beta Oxidation (C16:4->C16:3), Peroxisomal, encoded by DECR2. PMID 11514237.
- 3,7,10-Hexadecatrienoyl Coenzyme A → 2,7,10-Hexadecatrienoyl Coenzyme A in the peroxisome. Isomerization (C16:3), Peroxisomal, encoded by EHHADH or ECI2. PMID 1495956, 2303409, 10419495, 3582650.
- CoA + H2O + NAD+ + 2,7,10-Hexadecatrienoyl Coenzyme A → acetyl-CoA + H+ + NADH + 5,8-Tetradecadienoyl Coenzyme A in the peroxisome. Fatty Acid Beta Oxidation (C16:3->C14:2), Peroxisomal, encoded by ACAA1 and EHHADH and HSD17B4. PMID 20558530.
- CoA + H2O + NAD+ + O2 + 5,8-Tetradecadienoyl Coenzyme A → acetyl-CoA + H+ + H2O2 + NADH + 3,6-Dodecadienoyl Coenzyme A in the peroxisome. Fatty Acid Beta Oxidation (C14:2->C12:2), Peroxisomal, encoded by ACAA1 and EHHADH and HSD17B4 and ACOX1. PMID 20558530.
- 3,6-Dodecadienoyl Coenzyme A → 2,6-Dodecadienoyl Coenzyme A in the peroxisome. Isomerization (C12:2), Peroxisomal, encoded by EHHADH or ECI2. PMID 1495956, 2303409, 10419495, 3582650.
- CoA + H2O + NAD+ + 2,6-Dodecadienoyl Coenzyme A → 4-cis-decenoyl-CoA + acetyl-CoA + H+ + NADH in the peroxisome. Fatty Acid Beta Oxidation (C12:2->C10:1), Peroxisomal, encoded by ACAA1 and EHHADH and HSD17B4. PMID 20558530.
- 4-cis-decenoyl-CoA + FAD → 2-trans-4-cis-decadienoyl-CoA + FADH2 in the peroxisome. RE1519X (EC 1.3.99.13), encoded by ACOX3 or ACOX1. PMID 10407780, 11356167, 8973539. Closed in the default model.
- 2-trans-4-cis-decadienoyl-CoA + H+ + NADPH → NADP+ + trans-3-decenoyl-CoA in the peroxisome. Fatty Acid Beta Oxidation (C10:2->C10:1), Peroxisomal, encoded by DECR2. PMID 11514237. Closed in the default model.
- 4-cis-decenoyl-CoA + O2 → 2-trans-4-cis-decadienoyl-CoA + H2O2 in the peroxisome. Fatty Acid Beta Oxidation (C10:1->C10:2), Peroxisomal, encoded by ACOX1. PMID 18536048, 17458872.
- (6Z,9Z,12Z,15Z,18Z,21Z)-tetracosahexaenoyl-CoA + CoA + H2O + NAD+ + O2 → (4Z,7Z,10Z,13Z,16Z,19Z)-docosahexaenoyl-CoA + acetyl-CoA + H+ + H2O2 + NADH in the peroxisome. Beta Oxidation of Long Chain Fatty Acid (EC 4.2.1.74), encoded by (ACAA1 and HSD17B4 and ACOX1) or (ACAA1 and EHHADH and ACOX1).
- (4Z,7Z,10Z,13Z,16Z,19Z)-docosahexaenoyl-CoA + CoA + H2O + NAD+ → acetyl-CoA + H+ + NADH + (5Z,8Z,11Z,14Z,17Z)-eicosapentaenoyl-CoA in the peroxisome. Beta Oxidation of Long Chain Fatty Acid (EC 4.2.1.74), encoded by (ACAA1 and HSD17B4 and ACOX1) or (ACAA1 and EHHADH and ACOX1).
- CoA + H2O + hexacosanoyl-CoA + NAD+ + O2 → acetyl-CoA + H+ + H2O2 + NADH + tetracosanoyl-CoA in the peroxisome. Beta Oxidation of Long Chain Fatty Acid (EC 4.2.1.74), encoded by (ACAA1 and HSD17B4 and ACOX1) or (ACAA1 and EHHADH and ACOX1).
- 2 CoA + 2 H2O + 2 NAD+ + 2 O2 + tetracosanoyl-CoA → 2 acetyl-CoA + eicosanoyl-CoA + 2 H+ + 2 H2O2 + 2 NADH in the peroxisome. Beta Oxidation of Long Chain Fatty Acid (EC 4.2.1.74), encoded by (ACAA1 and HSD17B4 and ACOX1) or (ACAA1 and EHHADH and ACOX1).
- CoA + eicosanoyl-CoA + H2O + NAD+ + O2 → acetyl-CoA + H+ + H2O2 + NADH + stearoyl-CoA in the peroxisome. Beta Oxidation of Long Chain Fatty Acid (EC 4.2.1.74), encoded by (ACAA1 and HSD17B4 and ACOX1) or (ACAA1 and EHHADH and ACOX1).
- CoA + H2O + NAD+ + O2 + stearoyl-CoA → acetyl-CoA + H+ + H2O2 + NADH + palmitoyl-CoA in the peroxisome. Beta Oxidation of Long Chain Fatty Acid (EC 2.3.1.16), encoded by (ACAA1 and HSD17B4 and ACOX1) or (ACAA1 and EHHADH and ACOX1).
- 4 CoA + 4 H2O + 4 NAD+ + 4 O2 + palmitoyl-CoA → 4 acetyl-CoA + 4 H+ + 4 H2O2 + 4 NADH + octanoyl-CoA in the peroxisome. Beta Oxidation of Long Chain Fatty Acid (EC 4.2.1.74), encoded by (ACAA1 and HSD17B4 and ACOX1) or (ACAA1 and EHHADH and ACOX1).
- L-carnitine + palmitoyl-CoA → CoA + L-palmitoylcarnitine in the peroxisome. Palmitoyl Coenzyme A:L-Carnitine O-Palmitoyltransferase (EC 2.3.1.21), encoded by CPT1A and CPT2. PMID 1735445, 1988962, 2355017, 6361812, 7892212. Closed in the default model.
- CoA + H2O + NAD+ + O2 + palmitoyl-CoA → acetyl-CoA + H+ + H2O2 + myristoyl-CoA + NADH in the peroxisome. Fatty Acid Beta Oxidation (C16->C14), Peroxisomal, encoded by ACAA1 and EHHADH and HSD17B4 and ACOX1. PMID 11411544, 7876265.
- CoA + H2O + myristoyl-CoA + NAD+ + O2 → acetyl-CoA + H+ + H2O2 + lauroyl-CoA + NADH in the peroxisome. Fatty Acid Beta Oxidation (C14->C12), Peroxisomal, encoded by ACAA1 and EHHADH and HSD17B4 and ACOX1. PMID 11411544.
- CoA + H2O + lauroyl-CoA + NAD+ + O2 → acetyl-CoA + decanoyl-CoA + H+ + H2O2 + NADH in the peroxisome. Fatty Acid Beta Oxidation (C12->C10), Peroxisomal, encoded by ACAA1 and EHHADH and HSD17B4 and ACOX1. PMID 11411544.
- CoA + decanoyl-CoA + H2O + NAD+ + O2 → acetyl-CoA + H+ + H2O2 + NADH + octanoyl-CoA in the peroxisome. Fatty Acid Beta Oxidation (C10->C8), Peroxisomal, encoded by ACAA1 and EHHADH and HSD17B4 and ACOX1. PMID 11411544.
- CoA + H2O + NAD+ + O2 + tetracosanoyl-CoA → acetyl-CoA + docosanoyl-CoA + H+ + H2O2 + NADH in the peroxisome. Fatty Acid Beta Oxidation (C24->C22), Peroxisomal, encoded by ACAA1 and EHHADH and HSD17B4 and ACOX1. PMID 2117919.
- CoA + docosanoyl-CoA + H2O + NAD+ + O2 → acetyl-CoA + eicosanoyl-CoA + H+ + H2O2 + NADH in the peroxisome. Fatty Acid Beta Oxidation (C22->C20), Peroxisomal, encoded by ACAA1 and EHHADH and HSD17B4 and ACOX1. PMID 11124748.
- heptadecanoylcarnitine [cytosol] ⇌ heptadecanoylcarnitine [mitochondria]. Heptadecanoate Transport into the Mitochondria (EC 1.1.1.88), encoded by SLC25A20. PMID 14598172.
- cholesterol + PC-LD pool → cholesterol-ester pool + 2-lysolecithin pool in the extracellular. Lecithin-Cholesterol Acyltransferase (EC 2.3.1.43), encoded by LCAT. PMID 11435418, 11966470.
- (6Z,9Z)-octadecadienoylcarnitine [cytosol] ⇌ (6Z,9Z)-octadecadienoylcarnitine [mitochondria]. Transport into the Mitochondria (Carnitine) (EC 4.4.1.5), encoded by SLC25A20.
- linoleic-carnitine [cytosol] ⇌ linoleic-carnitine [mitochondria]. Transport into the Mitochondria (Carnitine), encoded by SLC25A20.
- gamma-linolenoylcarnitine [cytosol] ⇌ gamma-linolenoylcarnitine [mitochondria]. Transport into the Mitochondria (Carnitine), encoded by SLC25A20.
- O-propanoylcarnitine [peroxisome] → O-propanoylcarnitine [cytosol]. Transport into the Cytosol from Peroxisome (Carnitine), no gene assigned. PMID 7654220. Closed in the default model.
- O-propanoylcarnitine [cytosol] ⇌ O-propanoylcarnitine [mitochondria]. Transport into the Mitochondria from Cytosol (Carnitine), encoded by SLC25A20. PMID 7654220.
- pentadecanoylcarnitine [cytosol] ⇌ pentadecanoylcarnitine [mitochondria]. Pentadecanoate Transport into the Mitochondria (EC 4.2.1.17), encoded by SLC25A20. PMID 14598172.
- (6Z,9Z,12Z,15Z)-octadecatetraenoylcarnitine [cytosol] ⇌ (6Z,9Z,12Z,15Z)-octadecatetraenoylcarnitine [mitochondria]. Transport into the Mitochondria (Carnitine) (EC 2.4.99.7), encoded by SLC25A20.
- (9Z,12Z,15Z,18Z,21Z)-tetracosapentaenoylcarnitine [cytosol] ⇌ (9Z,12Z,15Z,18Z,21Z)-tetracosapentaenoylcarnitine [mitochondria]. Transport into the Mitochondria (Carnitine), encoded by SLC25A20.
- (6Z,9Z,12Z,15Z,18Z)-tetracosapentaenoylcarnitine [cytosol] ⇌ (6Z,9Z,12Z,15Z,18Z)-tetracosapentaenoylcarnitine [mitochondria]. Transport into the Mitochondria (Carnitine) (EC 3.6.1.15), encoded by SLC25A20.
- (9Z,12Z,15Z,18Z)-tetracosatetraenoylcarnitine [cytosol] ⇌ (9Z,12Z,15Z,18Z)-tetracosatetraenoylcarnitine [mitochondria]. Transport into the Mitochondria (Carnitine), encoded by SLC25A20.
- (5Z,8Z,11Z,14Z,17Z)-eicosapentaenoylcarnitine [cytosol] ⇌ (5Z,8Z,11Z,14Z,17Z)-eicosapentaenoylcarnitine [mitochondria]. Transport into the Mitochondria (Carnitine) (EC 1.11.1.7), encoded by SLC25A20.
- tetradecenoylcarnitine(5) [cytosol] ⇌ tetradecenoylcarnitine(5) [mitochondria]. Transport into the Mitochondria (Carnitine) (EC 2.7.1.28), encoded by SLC25A20.
- L-carnitine + linoleoyl-CoA → CoA + linoleic-carnitine in the peroxisome. Palmitoyl Coenzyme A:L-Carnitine O-Palmitoyltransferase (EC 2.3.1.21), encoded by CPT1A and CPT2. PMID 1735445, 1988962, 2355017, 6361812, 7892212. Closed in the default model.
- ATP + CoA + palmitolate → AMP + PPi + (2E)-hexadecenoyl-CoA in the endoplasmic reticulum. Long-Chain-Fatty-Acid---Coa Ligase (EC 6.2.1.3), encoded by ACSL4 or ACSL3 or ACSBG2 or SLC27A2 or ACSL1 or ACSL6 or ACSL5. PMID 8584017. Closed in the default model.
- ATP + CoA + palmitolate → AMP + PPi + (2E)-hexadecenoyl-CoA in the cytosol. Long-Chain-Fatty-Acid---Coa Ligase (EC 6.2.1.3), encoded by ACSL4 or ACSL3 or ACSBG2 or SLC27A2 or ACSL1 or ACSL6 or ACSL5. PMID 8584017. Closed in the default model.
- ATP + CoA + 8 H+ + stearidonic acid → AMP + PPi + stearoyl-CoA in the endoplasmic reticulum. Long-Chain-Fatty-Acid---Coa Ligase (EC 6.2.1.3), encoded by ACSL4 or ACSL3 or ACSBG2 or SLC27A2 or ACSL1 or ACSL6 or ACSL5. PMID 8584017.
- ATP + CoA + linolenate → AMP + gamma-linolenoyl-CoA + PPi in the endoplasmic reticulum. Long-Chain-Fatty-Acid---Coa Ligase (EC 6.2.1.3), encoded by ACSL4 or ACSL3 or ACSBG2 or SLC27A2 or ACSL1 or ACSL6 or ACSL5. PMID 8584017. Closed in the default model.
- 3-oxooleoyl-CoA + CoA → acetyl-CoA + palmitoleoyl-CoA in the mitochondria. Long-Chain-Acyl Coenzyme A Dehydrogenase (EC 2.3.1.86), encoded by (HADHB and ACAA2) or (ACAA1 and HADHB).
- FAD + linoleoyl-CoA → FADH2 + trans,cis,cis-2,9,12-octadecatrienoyl-CoA in the peroxisome. RE1516X (EC 1.3.99.13), encoded by ACOX3 or ACOX1. PMID 10407780, 11356167, 8973539. Closed in the default model.
- cis,cis-palmito-7,10-dienoyl-CoA + FAD ⇌ FADH2 + trans,cis,cis-2,7,10-hexadecatrienoyl-CoA in the peroxisome. RE1517X (EC 1.3.99.13), encoded by ACOX3 or ACOX1. PMID 10407780, 11356167, 8973539.
- cis,cis-myristo-5,8-dienoyl-CoA + FAD → FADH2 + trans-2-cis,cis-5,8-tetradecatrienoyl-CoA in the peroxisome. RE1518X (EC 1.3.99.13), encoded by ACOX3 or ACOX1. PMID 10407780, 11356167, 8973539. Closed in the default model.
- ATP + CoA + palmitolate → AMP + palmitoleoyl-CoA + PPi in the mitochondria. Long-Chain-Fatty-Acid- Coenzyme A Ligase (EC 6.2.1.3), encoded by ACSL4 or ACSL3 or ACSL1 or ACSL6 or ACSL5. PMID 10479480, 9784915. Closed in the default model.
- FAD + palmitoleoyl-CoA ⇌ FADH2 + trans,cis-hexadeca-2,9-dienoyl-CoA in the peroxisome. RE2913X (EC 1.3.99.3), encoded by ACOX3 or ACOX1. PMID 1047780, 11135616, 8973539.
- (7Z)-tetradecenoyl-CoA + FAD → FADH2 + trans,cis-myristo-2,7-dienoyl-CoA in the peroxisome. RE2914X (EC 1.3.99.3), encoded by ACOX3 or ACOX1. PMID 1047780, 11135616, 8973539. Closed in the default model.
- cis,cis-myristo-5,8-dienoyl-CoA + O2 → H2O2 + trans-2-cis,cis-5,8-tetradecatrienoyl-CoA in the mitochondria. Acyl Coenzyme A Oxidase (EC 1.3.3.6), encoded by ACOX1. PMID 10407780, 7775433.
- trans-2-cis,cis-5,8-tetradecatrienoyl-CoA ⇌ (3E,5Z,8Z)-Tetradecatrienoyl Coenzyme A in the mitochondria. Dodecenoyl Coenzyme A Isomerase (EC 5.3.3.8), encoded by EHHADH or ECI1 or ECI2. PMID 10407780, 7775433.
- (3E,5Z,8Z)-Tetradecatrienoyl Coenzyme A ⇌ Trans-2-Cis,Cis-4,8-Tetradecatrienoyl Coenzyme A in the mitochondria. RE3000M (EC 2.3.1.16), encoded by ECH1. PMID 10407780, 7775433.
- H+ + NADPH + Trans-2-Cis,Cis-4,8-Tetradecatrienoyl Coenzyme A ⇌ NADP+ + Trans-3-Cis-8-Tetradecadienoyl Coenzyme A in the mitochondria. 2,4-Dienoyl Coenzyme A Reductase (NADPH) (EC 1.3.1.34), encoded by DECR1. PMID 10407780, 7775433.
- Trans-2-Cis-8-Tetradecadienoyl Coenzyme A ⇌ Trans-3-Cis-8-Tetradecadienoyl Coenzyme A in the mitochondria. Dodecenoyl Coenzyme A Isomerase (EC 5.3.3.8), encoded by EHHADH or ECI1 or ECI2. PMID 10407780, 7775433.
- H2O + Trans-2-Cis-8-Tetradecadienoyl Coenzyme A ⇌ (3S)-3-Hydroxy-Cis-8-Tetradecenoyl Coenzyme A in the mitochondria. Enoyl Coenzyme A Hydratase (EC 4.2.1.17), encoded by HADHA or EHHADH or ECHS1 or HADHB. PMID 10407780, 7775433.
- NAD+ + (3S)-3-Hydroxy-Cis-8-Tetradecenoyl Coenzyme A ⇌ H+ + NADH + 3-Oxo-Cis-8-Tetradecenoyl Coenzyme A in the mitochondria. 3-Hydroxyacyl Coenzyme A Dehydrogenase (EC 1.1.1.35), encoded by HSD17B10 or EHHADH or HSD17B4 or HADH. PMID 10407780, 7775433.
- ATP + CoA + phytanic acid ⇌ AMP + PPi + 3(S)-Phytanoyl Coenzyme A in the peroxisome. Phytanate- Coenzyme A Ligase (EC 6.2.1.24), encoded by SLC27A2. PMID 11356164.
- AKG + O2 + 3(S)-Phytanoyl Coenzyme A → CO2 + succinate + 3(S)-2-Hydroxyphytanoyl Coenzyme A in the peroxisome. Phytanoyl Coenzyme A Dioxygenase (EC 1.14.11.18), encoded by PHYH. PMID 8954107.
- 3(S)-2-Hydroxyphytanoyl Coenzyme A ⇌ 2(S)-pristanal + formyl-CoA in the peroxisome. RE3072X (EC 1.2.1.3), encoded by HACL1. PMID 10468558.
- 2(S)-pristanal + H2O + NAD+ ⇌ 2 H+ + NADH + pristanic acid in the peroxisome. Long-Chain-Aldehyde Dehydrogenase (EC 1.2.1.48), no gene assigned. PMID 11356164, 9662422.
- ATP + CoA + pristanic acid → (2S)-pristanoyl-CoA + AMP + PPi in the peroxisome. Long-Chain-Fatty-Acid- Coenzyme A Ligase (EC 6.2.1.3), encoded by ACSL4 or ACSL3 or SLC27A2 or ACSL1 or ACSL6 or ACSL5. PMID 11060359, 11356164. Closed in the default model.
- ATP + CoA + pristanic acid → AMP + PPi + Pristanoyl Coenzyme A in the peroxisome. Fatty Acid Activation (C15), Peroxisomal, encoded by SLC27A2. PMID 11591435, 10198260.
- 3 CoA + 3 H2O + 3 NAD+ + 2 O2 + Pristanoyl Coenzyme A → acetyl-CoA + 5 H+ + 2 H2O2 + 3 NADH + 2 propanoyl-CoA + 4,8-Dimethylnonanoyl Coenzyme A in the peroxisome. Peroxisomal Lumped Long Chain Fatty Acid Oxidation (EC 3.1.4.17), encoded by ACAA1 and ACOX3 and EHHADH and HSD17B4. PMID 11591435, 12814641, 15599942, 1679347, 7487879, 8188243.
- L-carnitine + 4,8-Dimethylnonanoyl Coenzyme A ⇌ CoA + 4,8-dimethylnonanoylcarnitine in the peroxisome. Carnitine Dimethyl Nonanoyl Transferase, Revsible, Peroxisomal (EC 2.3.1.7), encoded by CROT or CRAT. PMID 15464416, 7829107.
- H2O + Pristanoyl Coenzyme A → CoA + H+ + pristanic acid in the peroxisome. Peroxisomal Acyl Coenzyme A Thioesterase, encoded by ACOT2. PMID 10944470.
- CoA + H2O + NAD+ + O2 + Pristanoyl Coenzyme A → 4,8,12-trimethyltridecanoyl-CoA + H+ + H2O2 + NADH + propanoyl-CoA in the peroxisome. Fatty Acid Beta Oxidation (C15Br->C13Br), Peroxisomal, encoded by ACAA1 and ACOX3 and EHHADH and HSD17B4. PMID 11591435.
- 4,8,12-trimethyltridecanoyl-CoA + CoA + H2O + NAD+ + O2 → acetyl-CoA + H+ + H2O2 + NADH + 2,6,10-Trimethyl Undecanoyl Coenzyme A in the peroxisome. Fatty Acid Beta Oxidation (C13Br->C11Br), Peroxisomal, encoded by ACAA1 and ACOX3 and EHHADH and HSD17B4. PMID 11591435.
- CoA + H2O + NAD+ + O2 + 2,6,10-Trimethyl Undecanoyl Coenzyme A → H+ + H2O2 + NADH + propanoyl-CoA + 4,8-Dimethylnonanoyl Coenzyme A in the peroxisome. Fatty Acid Beta Oxidation (C11Br->C9Br), Peroxisomal, encoded by ACAA1 and ACOX3 and EHHADH and HSD17B4. PMID 11591435.
- (6Z,9Z,12Z,15Z)-octadecatetraenoyl-CoA + H+ + malonyl-CoA → CO2 + CoA + 3-keto-eicosa-8,11,14,17-all-cis-tetraenoyl-CoA in the endoplasmic reticulum. RE3110R (EC 3.3.2.9), encoded by ELOVL5 or ELOVL1 or ELOVL6 or ELOVL2. PMID 10970790.
- H+ + NADPH + 3-keto-eicosa-8,11,14,17-all-cis-tetraenoyl-CoA ⇌ NADP+ + 3(S)-hydroxy-all-cis-8,11,14,17-eicosatetraenoyl-CoA in the endoplasmic reticulum. RE3112R (EC 3.1.3.59), encoded by ELOVL1. PMID 10970790.
- 3(S)-hydroxy-all-cis-8,11,14,17-eicosatetraenoyl-CoA ⇌ H2O + eicosa-(2E,8Z,11Z,14Z,17Z)-pentaenoyl-CoA in the endoplasmic reticulum. RE3113R, encoded by ELOVL1. PMID 10970790.
- H+ + NADPH + eicosa-(2E,8Z,11Z,14Z,17Z)-pentaenoyl-CoA ⇌ (8Z,11Z,14Z,17Z)-eicosatetraenoyl-CoA + NADP+ in the endoplasmic reticulum. RE3106R, encoded by ELOVL1. PMID 10970790.
- (8Z,11Z,14Z,17Z)-eicosatetraenoyl-CoA + H+ + malonyl-CoA → CO2 + CoA + 3-oxo-docosa-10,13,16,19-all-cis-tetraenoyl-CoA in the endoplasmic reticulum. RE3170R, encoded by ELOVL5 or ELOVL1 or ELOVL6 or ELOVL2. PMID 10970790.
- H+ + NADPH + 3-oxo-docosa-10,13,16,19-all-cis-tetraenoyl-CoA ⇌ NADP+ + 3(S)-hydroxy-docosa-10,13,16,19-all-cis-tetraenoyl-CoA in the endoplasmic reticulum. RE3171R (EC 6.2.1.3), encoded by ELOVL1. PMID 10970790.
- 3(S)-hydroxy-docosa-10,13,16,19-all-cis-tetraenoyl-CoA ⇌ H2O + trans,cis,cis,cis,cis-2,10,13,16,19-docosapentaenoyl-CoA in the endoplasmic reticulum. RE3172R, encoded by ELOVL1. PMID 10970790.
- H+ + NADPH + trans,cis,cis,cis,cis-2,10,13,16,19-docosapentaenoyl-CoA ⇌ 10,13,16,19-docosatetraenoyl-CoA + NADP+ in the endoplasmic reticulum. RE3169R (EC 1.1.1.35), encoded by ELOVL1. PMID 10970790.
- 10,13,16,19-docosatetraenoyl-CoA + H+ + malonyl-CoA → CO2 + CoA + 3-oxo-tetracosa-12,15,18,21-all-cis-tetraenoyl-CoA in the endoplasmic reticulum. RE3174R, encoded by ELOVL5 or ELOVL1 or ELOVL6 or ELOVL2. PMID 10970790.
- H+ + NADPH + 3-oxo-tetracosa-12,15,18,21-all-cis-tetraenoyl-CoA ⇌ NADP+ + 3(S)-hydroxy-tetracosa-12,15,18,21-all-cis-tetraenoyl-CoA in the endoplasmic reticulum. RE3175R, encoded by ELOVL1. PMID 10970790.
- 3(S)-hydroxy-tetracosa-12,15,18,21-all-cis-tetraenoyl-CoA ⇌ H2O + trans,cis,cis,cis,cis-2,12,15,18,21-tetracosapentaenoyl-CoA in the endoplasmic reticulum. RE3176R, encoded by ELOVL1. PMID 10970790.

Subsystem: Fatty acid oxidation